A KEGG organism pathway
Organism: Neisseria meningitidis WUE 2594 (serogroup A) (Prokaryotes > Bacteria > Betaproteobacteria > Neisseria)
Projected from a reference pathway through KEGG orthologs, so not all of it need apply to this organism.

## Reaction sequence 1
(1) D-Glucose 1-phosphate => dTDP-glucose. dTTP + D-Glucose 1-phosphate <=> Diphosphate + dTDP-glucose (R02328, EC 2.7.7.24). Catalysed by glucose-1-phosphate thymidylyltransferase: rfbA1 (NMAA_1893), rfbA2 (NMAA_1906).
(2) dTDP-glucose => dTDP-4-oxo-6-deoxy-D-glucose. dTDP-glucose <=> dTDP-4-oxo-6-deoxy-D-glucose + H2O (R06513, EC 4.2.1.46). Catalysed by dTDP-glucose 4,6-dehydratase: rfbB1 (NMAA_1894), rfbB2 (NMAA_1905).
(3) dTDP-4-oxo-6-deoxy-D-glucose <=> dTDP-4-dehydro-beta-L-rhamnose (R06514, EC 5.1.3.13). Catalysed by dTDP-4-dehydrorhamnose 3,5-epimerase: rfbC1 (NMAA_1892), rfbC2 (NMAA_1907).
(4) dTDP-4-dehydro-beta-L-rhamnose => dTDP-L-rhamnose. dTDP-L-rhamnose + NADP+ <=> dTDP-4-dehydro-beta-L-rhamnose + NADPH + H+ (R02777, EC 1.1.1.133). Catalysed by dTDP-4-dehydrorhamnose reductase: rfbD (NMAA_0588).

The pathway described above: Polyketide sugar unit biosynthesis - Neisseria meningitidis WUE 2594 (serogroup A)
KEGG pathway nmw00523
Class: Metabolism > Metabolism of terpenoids and polyketides

## Modules complete in this genome
  dTDP-L-Rha biosynthesis, Glc-1P => dTDP-L-Rha (M00793)
